One subsystem of GCA_003086385 (mjrimon/Sulfolobus-panGEM), a genome-scale metabolic model of an organism or community that the file does not name: 19 reactions and 1 gene.
The model file names no subsystems; reactions are grouped by the subsystem or pathway that their identifiers have in BiGG, VMH, KEGG or MetaCyc, so a group may be only a fragment of its pathway.

1. (S)-3-Hydroxybutanoyl-CoA:NAD+ oxidoreductase, EC 1.1.1.35
   NAD + (S)-3-Hydroxybutyryl-CoA <=> H+ + NADH + Acetoacetyl-CoA  (cytosol)
   Genes: gp_WP_011278437_1

2. (S)-3-Hydroxyhexadecanoyl-CoA:NAD+ oxidoreductase, EC 1.1.1.35
   NAD + (S)-3-Hydroxyhexadecanoyl-CoA <=> H+ + NADH + 3-Oxopalmitoyl-CoA  (cytosol)
   Genes: gp_WP_011278437_1

3. (S)-3-Hydroxydodecanoyl-CoA:NAD+ oxidoreductase, EC 1.1.1.35
   NAD + (S)-3-Hydroxydodecanoyl-CoA <=> H+ + NADH + 3-Oxododecanoyl-CoA  (cytosol)
   Genes: gp_WP_011278437_1

4. (S)-Hydroxydecanoyl-CoA:NAD+ oxidoreductase, EC 1.1.1.35
   NAD + (S)-Hydroxydecanoyl-CoA <=> H+ + NADH + 3-Oxodecanoyl-CoA  (cytosol)
   Genes: gp_WP_011278437_1

5. (S)-Hydroxyoctanoyl-CoA:NAD+ oxidoreductase, EC 1.1.1.35
   NAD + (S)-Hydroxyoctanoyl-CoA <=> H+ + NADH + 3-Oxooctanoyl-CoA  (cytosol)
   Genes: gp_WP_011278437_1

6. (S)-Hydroxyhexanoyl-CoA:NAD+ oxidoreductase, EC 1.1.1.35
   NAD + (S)-Hydroxyhexanoyl-CoA <=> H+ + NADH + 3-Oxohexanoyl-CoA  (cytosol)
   Genes: gp_WP_011278437_1

7. 3alpha,7alpha,24-trihydroxy-5beta-cholestanoyl-CoA:NAD+ oxidoreductase, EC 1.1.1.35
   NAD + 3alpha,7alpha,24-Trihydroxy-5beta-cholestanoyl-CoA <=> H+ + NADH + 3alpha,7alpha-Dihydroxy-5beta-24-oxocholestanoyl-CoA  (cytosol)
   Genes: gp_WP_011278437_1

8. 3alpha,7alpha,12alpha,24-tetrahydroxy-5beta-cholestanoyl-CoA:NAD+ oxidoreductase, EC 1.1.1.35
   NAD + 3alpha,7alpha,12alpha,24-Tetrahydroxy-5beta-cholestanoyl-CoA <=> H+ + NADH + 3alpha,7alpha,12alpha-Trihydroxy-5beta-24-oxocholestanoyl-CoA  (cytosol)
   Genes: gp_WP_011278437_1

9. 3alpha,7alpha,12alpha,24-tetrahydroxy-5beta-cholestanoyl-CoA:NAD+ oxidoreductase, EC 1.1.1.35
   NAD + (24R,25R)-3alpha,7alpha,12alpha,24-Tetrahydroxy-5beta-cholestan-26- oyl-CoA <=> H+ + NADH + 3alpha,7alpha,12alpha-Trihydroxy-5beta-24-oxocholestanoyl-CoA  (cytosol)
   Genes: gp_WP_011278437_1

10. (3S)-3-Hydroxyacyl-CoA:NAD+ oxidoreductase, EC 1.1.1.35
   NAD + (Hydroxymethylphenyl)succinyl-CoA <=> H+ + NADH + Benzoylsuccinyl-CoA  (cytosol)
   Genes: gp_WP_011278437_1

11. (S)-3-hydroxyacyl-CoA:NAD+ oxidoreductase, EC 1.1.1.35
   H+ + NADH + 3-Oxoadipyl-CoA => NAD + (3S)-3-Hydroxyadipyl-CoA  (cytosol)
   Genes: gp_WP_011278437_1

12. (3S)-3-Hydroxyacyl-CoA:NAD+ oxidoreductase, EC 1.1.1.35
   NAD + (S)-3-Hydroxyacyl-CoA <=> H+ + NADH + 3-Oxoacyl-CoA  (cytosol)
   Genes: gp_WP_011278437_1

13. (S)-3-Hydroxytetradecanoyl-CoA:NAD+ oxidoreductase, EC 1.1.1.35
   H+ + NADH + 3-Oxotetradecanoyl-CoA => NAD + (S)-3-Hydroxytetradecanoyl-CoA  (cytosol)
   Genes: gp_WP_011278437_1

14. rxn07680, EC 1.1.1.35
   NAD + 3-Hydroxy-OPC8-CoA <=> H+ + NADH + 3-Oxo-OPC8-CoA  (cytosol)
   Genes: gp_WP_011278437_1

15. rxn07684, EC 1.1.1.35
   NAD + 3-Hydroxy-OPC6-CoA <=> H+ + NADH + 3-Oxo-OPC6-CoA  (cytosol)
   Genes: gp_WP_011278437_1

16. rxn07688, EC 1.1.1.35
   NAD + 3-Hydroxy-OPC4-CoA <=> H+ + NADH + 3-Oxo-OPC4-CoA  (cytosol)
   Genes: gp_WP_011278437_1

17. 3-hydroxy-5-methylhex-4-enoyl-CoA:NAD+ oxidoreductase, EC 1.1.1.35
   NAD + 3-Hydroxy-5-methylhex-4-enoyl-CoA <=> H+ + NADH + 5-Methyl-3-oxo-4-hexenoyl-CoA  (cytosol)
   Genes: gp_WP_011278437_1

18. 3-hydroxyacyl-CoA dehydrogenase (3-oxooctadecanoyl-CoA), EC 1.1.1.35
   NAD + (S)-3-Hydroxyoctadecanoyl-CoA => H+ + NADH + 3-Oxostearoyl-CoA  (cytosol)
   Genes: gp_WP_011278437_1

19. 3-Hydroxy-2-methylpropanoate:NAD+ oxidoreductase, EC 1.1.1.35
   NAD + (2R)-3-hydroxy-2-methylpropanoate <=> H+ + NADH + (2S)-2-methyl-3-oxopropanoate  (cytosol)
   Genes: gp_WP_011278437_1

Subsystem: androstenedione degradation